Acetate Metabolism (SMP0358104, PW363906)

Organism: Escherichia coli O157:H7 str. TW14359
Category: Metabolite Pathway / Metabolic
Propagated by homology from SMP0002102

Summary
The acetate biosynthesis starts with acetyl-CoA reacting with phosphate through a phosphate acetyltransferase resulting in the release of a coenzyme A and an acetyl phosphate. The latter compound in turn reacts with ADP through an acetate kinase resulting in the release of an ATP and an acetate. The acetate reacts with ATP and coenzyme A through an acetyl-CoA synthase resulting in the release of a diphosphate, an AMP and an acetyl-CoA. Acetyl-CoA can be biosynthesized by acetoacetate reacting with an acetyl-CoA through an acetoacetyl-CoA transferase resulting in the release of an acetate and an acetoacetyl-CoA. The acetoacetyl-CoA reacts with an acetyl-CoA acetyltransferase resulting in the release of an coenzyme A and 2 acetyl-CoA

References
PMID 7883769, PMID 10542166, PMID 7918659, PMID 2536666, PMID 9205837, PMID 7751300, PMID 8265357, PMID 9278503, PMID 9097040, PMID 16738553